A KEGG organism pathway
Organism: Rhodococcus pyridinivorans TG9 (Prokaryotes > Bacteria > Actinomycetota > Rhodococcus)
Projected from a reference pathway through KEGG orthologs, so not all of it need apply to this organism.

Reactions
  L-Methionine => S-Adenosyl-L-methionine. Orthophosphate + Diphosphate + S-Adenosyl-L-methionine <=> ATP + L-Methionine + H2O (R00177, EC 2.5.1.6). Catalysed by S-adenosylmethionine synthetase: CEJ39_13110.
  cis-beta-D-Glucosyl-2-hydroxycinnamate => cis-2-Hydroxycinnamate. cis-beta-D-Glucosyl-2-hydroxycinnamate + H2O <=> cis-2-Hydroxycinnamate + D-Glucose (R04998, EC 3.2.1.21). Catalysed by beta-glucosidase: CEJ39_09695.

The pathway described above: Biosynthesis of various plant secondary metabolites - Rhodococcus pyridinivorans TG9
KEGG pathway rby00999
Class: Metabolism > Biosynthesis of other secondary metabolites
